One subsystem of Path2Models BMID000000142121, a genome-scale metabolic model of Bacillus subtilis XF-1: 4 reactions and 6 genes.
The model assigns no subsystems; reactions are grouped by the KEGG pathway of their KEGG reaction, so a group may be only a fragment of its pathway. Arrows are two-way because the pipeline did not curate directions.

1. (R)-3-Hydroxybutanoate:NAD+ oxidoreductase, EC 1.1.1.30
   (R)-3-hydroxybutanoate + NAD(+) <=> H(+) + NADH(2-) + acetoacetate  (intracellular)
   Genes: C663_3814

2. (S)-3-hydroxy-3-methylglutaryl-CoA acetoacetate-lyase (acetyl-CoA-forming), EC 4.1.3.4
   acetoacetate + acetyl-CoA(4-) <=> (3S)-3-hydroxy-3-methylglutaryl-CoA(5-)  (intracellular)
   Genes: C663_1879

3. succinyl-CoA:acetoacetate CoA-transferase, EC 2.8.3.5
   acetoacetate + succinyl-CoA(5-) <=> acetoacetyl-CoA(4-) + succinate(2-)  (intracellular)
   Genes: C663_3815 or C663_3816

4. Acetyl-CoA:acetyl-CoA C-acetyltransferase, EC 2.3.1.16, 2.3.1.9
   CoA + acetoacetyl-CoA(4-) <=> 2 acetyl-CoA(4-)  (intracellular)
   Genes: C663_1059 or C663_2298

Genes: C663_1059, C663_2298, C663_1879, C663_3814, C663_3815, C663_3816

Subsystem: Synthesis and degradation of ketone bodies